One subsystem of AGORA2 Streptococcus pneumoniae GA62331, a genome-scale metabolic model of Streptococcus pneumoniae GA62331, version 2.01: 8 reactions and 8 genes.

1. Alanine Racemase, EC 5.1.1.1
   L-alanine <=> D-alanine  (cytosol)
   Genes: 1131630.3.1760.peg

2. D-alanine--D-alanine ligase (EC 6.3.2.4)
   2 D-alanine + ATP => ADP + D-Alanyl-D-alanine + proton + hydrogenphosphate  (cytosol)

3. Argininosuccinate Lyase, EC 4.3.2.1
   N(omega)-(L-Arginino)succinate <=> L-arginine + Fumarate  (cytosol)
   Genes: 1131630.3.94_25.peg

4. Argininosuccinate Synthase, EC 6.3.4.5
   L-aspartate + ATP + L-citrulline => AMP + N(omega)-(L-Arginino)succinate + proton + Diphosphate  (cytosol)
   Genes: 1131630.3.150_23.peg or 1131630.3.151_23.peg

5. Asparagine Synthase (Glutamine-Hydrolysing), EC 6.3.5.4
   L-aspartate + ATP + L-glutamine + Water => AMP + L-asparagine + L-glutamate + proton + Diphosphate  (cytosol)
   Genes: 1131630.3.184_11.peg

6. L-Asparagine Amidohydrolase / Cyanoamino Acid Metabolism / Nitrogen Metabolism Ec:3.5.1.1 Ec:3.5.1.38
   L-asparagine + Water => L-aspartate + Ammonium  (cytosol)
   Genes: 1131630.3.2054_15.peg

7. asparagine synthetase, EC 6.3.1.1
   L-aspartate + ATP + Ammonium => AMP + L-asparagine + proton + Diphosphate  (cytosol)
   Genes: 1131630.3.2028.peg

8. Aspartate Transaminase, EC 2.6.1.1
   2-Oxoglutarate + L-aspartate <=> L-glutamate + Oxaloacetate  (cytosol)
   Genes: 1131630.3.1535.peg

Subsystem: Alanine and aspartate metabolism